One subsystem of EMBL GEMs Streptococcus cristatus AS 1 3089, a genome-scale metabolic model of Streptococcus cristatus AS 1 3089: 4 reactions and 4 genes.
The model file names no subsystems; reactions are grouped by the subsystem or pathway that their identifiers have in BiGG, VMH, KEGG or MetaCyc, so a group may be only a fragment of its pathway.

1. Inorganic diphosphatase, EC 3.6.1.1
   H2O + Diphosphate -> H+ + 2 Phosphate  (cytosol)
   Genes: WP_015604494.1 or WP_015605232.1

2. Inorganic triphosphatase, EC 3.6.1.25
   H2O + Inorganic triphosphate -> H+ + Phosphate + Diphosphate  (cytosol)

3. Phosphoenolpyruvate carboxylase, EC 4.1.1.31
   CO2 + H2O + Phosphoenolpyruvate -> H+ + Oxaloacetate + Phosphate  (cytosol)
   Genes: WP_015605421.1

4. Phosphoenolpyruvate carboxykinase, EC 4.1.1.49
   ATP + Oxaloacetate -> ADP + CO2 + Phosphoenolpyruvate  (cytosol)
   Genes: WP_015605491.1

Subsystem: Anaplerotic Reactions